Arginine and proline metabolism in an organism or community that the file does not name
Subsystem of SRR9205783.asm1 (Gibbons-Lab/2021_microbiome_course_data), a genome-scale metabolic model of an organism or community that the file does not name. It holds 30 reactions and 20 genes.
The model file names no subsystems; reactions are grouped by the subsystem or pathway that their identifiers have in BiGG, VMH, KEGG or MetaCyc, so a group may be only a fragment of its pathway.

- 4-Aminobutanoate + 2-Oxoglutarate → L-Glutamate + Succinic semialdehyde in the cytosol. 4-aminobutyrate transaminase (EC 2.6.1.19), encoded by k141_16_38. Rhea 23352, 23353; KEGG R01648; MetaNetX MNXR95186.
- N2-Acetyl-L-ornithine + 2-Oxoglutarate ⇌ N-Acetyl-L-glutamate 5-semialdehyde + L-Glutamate in the cytosol. Acetylornithine transaminase (EC 2.6.1.11), encoded by k141_16_38. Rhea 18049, 18050; KEGG R02283; MetaNetX MNXR95388.
- N-Acetyl-L-glutamate 5-semialdehyde + Nicotinamide adenine dinucleotide phosphate + Phosphate ⇌ N-Acetyl-L-glutamyl 5-phosphate + H+ + Nicotinamide adenine dinucleotide phosphate - reduced in the cytosol. N-acetyl-g-glutamyl-phosphate reductase (EC 1.2.1.38), encoded by k141_16_37. Rhea 21588, 21589; KEGG R03443; MetaNetX MNXR95530.
- N-Acetyl-L-glutamate 5-semialdehyde + H2O → Acetate + L-Glutamate 5-semialdehyde in the cytosol. N-acetylornithine deacetylase, encoded by k141_38_56. Rhea 30503, 30504; MetaNetX MNXR101860.
- L-Glutamate 5-semialdehyde → 1-Pyrroline-5-carboxylate + H2O + H+ in the cytosol. L-glutamate 5-semialdehyde dehydratase (spontaneous), spontaneous (no gene). Rhea 28234, 28235; KEGG R03314; MetaNetX MNXR99897.
- 1-Pyrroline-5-carboxylate + 2 H+ + Nicotinamide adenine dinucleotide phosphate - reduced → Nicotinamide adenine dinucleotide phosphate + L-Proline in the cytosol. Pyrroline-5-carboxylate reductase (EC 1.5.1.2), encoded by k141_105_10 or k141_16_39. Rhea 14109, 14110; KEGG R01251; MetaNetX MNXR102302.
- 1-Pyrroline-5-carboxylate + 2 H+ + Nicotinamide adenine dinucleotide - reduced → Nicotinamide adenine dinucleotide + L-Proline in the cytosol. Pyrroline-5-carboxylate reductase(nadh) (EC 1.5.1.2, 1.5.99.8), encoded by k141_105_10 or k141_16_39. Rhea 14105, 14106; KEGG R01248; MetaNetX MNXR102303.
- 2-Oxoglutarate + Ornithine ⇌ L-Glutamate 5-semialdehyde + L-Glutamate in the cytosol. Ornithine transaminase (EC 2.6.1.13), encoded by k141_16_38. Rhea 25160, 25161; KEGG R00667; MetaNetX MNXR102220.
- ATP + L-Glutamate → ADP + L-Glutamate 5-phosphate in the cytosol. Glutamate 5-kinase (EC 2.7.2.11), encoded by k141_1_5 or k141_1_6. Rhea 14877, 14878; KEGG R00239; MetaNetX MNXR100277.
- L-Glutamate 5-phosphate + H+ + Nicotinamide adenine dinucleotide phosphate - reduced → L-Glutamate 5-semialdehyde + Nicotinamide adenine dinucleotide phosphate + Phosphate in the cytosol. Glutamate-5-semialdehyde dehydrogenase (EC 1.2.1.41), encoded by k141_1_5. Rhea 19541, 19542; KEGG R03313; MetaNetX MNXR99896.
- L-Glutamate 5-phosphate + H+ + Nicotinamide adenine dinucleotide - reduced → L-Glutamate 5-semialdehyde + Nicotinamide adenine dinucleotide + Phosphate in the cytosol. Glutamate 5 semialdehyde dehydrogenase (EC 1.2.1.41), encoded by k141_1_5. MetaNetX MNXR99898.
- N-Acetyl-L-glutamate + ATP → N-Acetyl-L-glutamyl 5-phosphate + ADP in the cytosol. Acetylglutamate kinase (EC 2.7.2.8), encoded by k141_122_69. Rhea 14629, 14630; KEGG R02649; MetaNetX MNXR95256.
- N2-Acetyl-L-ornithine + H2O → Acetate + Ornithine in the cytosol. Acetylornithine deacetylase (EC 3.5.1.14, 3.5.1.16), encoded by k141_38_56. Rhea 15941, 15942; KEGG R00669; MetaNetX MNXR95377.
- Carbamoyl phosphate + Ornithine ⇌ L-Citrulline + H+ + Phosphate in the cytosol. Ornithine carbamoyltransferase (EC 2.1.3.3), encoded by k141_1_4. Rhea 19513, 19514; KEGG R01398; MetaNetX MNXR102137.
- L-Aspartate + ATP + L-Citrulline → AMP + N(omega)-(L-Arginino)succinate + H+ + Diphosphate in the cytosol. Argininosuccinate synthase (EC 6.3.4.5), encoded by k141_16_36 or k141_1_20. Rhea 10932, 10933; KEGG R01954; MetaNetX MNXR138060.
- N(omega)-(L-Arginino)succinate ⇌ L-Arginine + Fumarate in the cytosol. Argininosuccinate lyase (EC 4.3.2.1), encoded by k141_1_20. Rhea 24020, 24021; KEGG R01086; MetaNetX MNXR138059.
- L-Arginine + H+ → Agmatine + CO2 in the cytosol. Arginine decarboxylase (EC 4.1.1.19), encoded by k141_122_68. Rhea 17641, 17642; KEGG R00566; MetaNetX MNXR95940.
- L-Arginine + Pyruvate ⇌ 2-Oxoarginine + L-Alanine in the cytosol. L Arginine pyruvate transaminase (EC 2.6.1.84), encoded by k141_122_49. Rhea 13833, 13834; KEGG R08197; MetaNetX MNXR96038.
- H2O + L-Prolinylglycine → Glycine + L-Proline in the cytosol. Aminopeptidase (pro-gly), encoded by k141_58_41 or k141_77_98. Rhea 28799, 28800; MetaNetX MNXR95829.
- L-Arginine + H+ → Agmatine + CO2 in the periplasm. Arginine decarboxylase (EC 4.1.1.19), encoded by k141_122_68. Rhea 17641, 17642; KEGG R00566; MetaNetX MNXR95940.
- 2 ATP + L-Glutamine + H2O + Bicarbonate → 2 ADP + Carbamoyl phosphate + L-Glutamate + 2 H+ + Phosphate in the cytosol. Carbamoyl-phosphate synthase (glutamine-hydrolysing) (EC 6.3.5.5), encoded by k141_126_21 or k141_126_22 or (k141_104_34 and k141_126_21) or (k141_126_21 and k141_126_22). Rhea 18633, 18634; KEGG R00575; MetaNetX MNXR96485.
- L 1 Pyrroline 3 hydroxy 5 carboxylate + 2 H+ + Nicotinamide adenine dinucleotide - reduced → Trans 4 Hydroxy L proline + Nicotinamide adenine dinucleotide in the cytosol. L hydroxyproline reductase  NAD (EC 1.5.1.12, 1.5.1.2), encoded by k141_105_10. KEGG R03291; MetaNetX MNXR100698.
- L 1 Pyrroline 3 hydroxy 5 carboxylate + 2 H+ + Nicotinamide adenine dinucleotide phosphate - reduced ⇌ Trans 4 Hydroxy L proline + Nicotinamide adenine dinucleotide phosphate in the cytosol. L hydroxyproline reductase  NADP (EC 1.5.1.12, 1.5.1.2), encoded by k141_105_10. KEGG R03293; MetaNetX MNXR100699.
- 5-Methylthio-D-ribose + ATP → 5-Methylthio-5-deoxy-D-ribose 1-phosphate + ADP + H+ in the cytosol. 5-methylthioribose kinase (EC 2.7.1.100), no gene assigned. Rhea 22312, 22313; KEGG R04143; MetaNetX MNXR101760.
- 5-Methylthio-5-deoxy-D-ribose 1-phosphate ⇌ 5-Methylthio-5-deoxy-D-ribulose 1-phosphate in the cytosol. 5-methylthioribose-1-phosphate isomerase (EC 5.3.1.23), no gene assigned. Rhea 19989, 19990; KEGG R04420; MetaNetX MNXR101759.
- 5-Methylthio-5-deoxy-D-ribulose 1-phosphate → 2,3-diketo-5-methylthio-1-phosphopentane + H2O in the cytosol. 5-Methylthio-5-deoxy-D-ribulose 1-phosphate dehydratase (EC 4.2.1.109), no gene assigned. Rhea 15549, 15550; KEGG R07392; MetaNetX MNXR125830.
- L 1 Pyrroline 3 hydroxy 5 carboxylate + Nicotinamide adenine dinucleotide - reduced + 2 H+ → Trans 4 Hydroxy L proline + Nicotinamide adenine dinucleotide in the cytosol. PY5CCR, encoded by k141_105_10.
- L 1 Pyrroline 3 hydroxy 5 carboxylate + Nicotinamide adenine dinucleotide phosphate - reduced + 2 H+ → Trans 4 Hydroxy L proline + Nicotinamide adenine dinucleotide phosphate in the cytosol. PY5CCR2, encoded by k141_105_10.
- L 1 Pyrroline 3 hydroxy 5 carboxylate + 2 H2O + Nicotinamide adenine dinucleotide phosphate → L erythro 4 Hydroxyglutamate + H+ + Nicotinamide adenine dinucleotide phosphate - reduced in the cytosol. PY5CDHE, no gene assigned.
- 2-Oxoglutarate + L erythro 4 Hydroxyglutamate → 4 Hydroxy 2 oxoglutarate + L-Glutamate in the cytosol. L erythro 4 Hydroxyglutamate2 oxoglutarate aminotransferase (EC 2.6.1.23), encoded by k141_109_12 or k141_46_23. MetaNetX MNXR97908.